# Metabolic pathways - Oratosquilla oratoria (Japanese mantis shrimp) (part 7 of 7)
KEGG pathway oot01100
Organism: Oratosquilla oratoria (Japanese mantis shrimp) (Eukaryotes > Animals > other Arthropods > Crustaceans)
Genes are placed on KEGG's reference pathway by orthology. The organism may not use every step.
Only part of this genome's gene assignments is listed here.

## Further reactions
  Deoxyuridine <=> dUMP. ATP + Deoxyuridine <=> ADP + dUMP (R02099, EC 2.7.1.21). Catalysed by thymidine kinase: 143023304, 143027183.
  Deoxyuridine <=> dUMP. dUMP + H2O <=> Deoxyuridine + Orthophosphate (R02102, EC 3.1.3.5). Catalysed by 5'-nucleotidase: 143037583; 5'-nucleotidase: 143037526.
  Deoxyuridine <=> Uracil. Deoxyuridine + Orthophosphate <=> Uracil + 2-Deoxy-D-ribose 1-phosphate (R02484, EC 2.4.2.3, 2.4.2.4). Catalysed by uridine phosphorylase: 143027655; thymidine phosphorylase: 143038504.
  Cinnamoyl-CoA <=> trans-Cinnamate. ATP + trans-Cinnamate + CoA <=> AMP + Diphosphate + Cinnamoyl-CoA (R02255, EC 6.2.1.12). Catalysed by 4-coumarate--CoA ligase: 143032385, 143033720, 143038639.
  (R)-S-Lactoylglutathione <=> Methylglyoxal. (R)-S-Lactoylglutathione <=> Glutathione + Methylglyoxal (R02530, EC 4.4.1.5). Catalysed by lactoylglutathione lyase: 143038378.
  Prostaglandin F2alpha <=> Prostaglandin E2. Prostaglandin F2alpha + NADP+ <=> Prostaglandin E2 + NADPH + H+ (R02581, EC 1.1.1.184, 1.1.1.189). Catalysed by carbonyl reductase 1: 143028179.
  beta-D-Fructose 6-phosphate <=> alpha-D-Glucose 6-phosphate. alpha-D-Glucose 6-phosphate <=> beta-D-Fructose 6-phosphate (R02740, EC 5.3.1.9). Catalysed by glucose-6-phosphate isomerase: Pgi.
  2-Deoxy-D-ribose 1-phosphate <=> 2-Deoxy-D-ribose 5-phosphate (R02749, EC 5.4.2.7). Catalysed by phosphoglucomutase / phosphopentomutase: Pgm2a.
  2-Deoxy-D-ribose 5-phosphate <=> D-Glyceraldehyde 3-phosphate. 2-Deoxy-D-ribose 5-phosphate <=> D-Glyceraldehyde 3-phosphate + Acetaldehyde (R01066, EC 4.1.2.4). Catalysed by deoxyribose-phosphate aldolase: Dera (143019574).
  2-Deoxy-D-ribose 5-phosphate <=> Deoxyribose. 2-Deoxy-D-ribose 5-phosphate + ADP <=> Deoxyribose + ATP (R02750, EC 2.7.1.15). Catalysed by ribokinase: 143029873.
  (3R)-3-Hydroxyacyl-[acyl-carrier protein] <=> trans-2,3-Dehydroacyl-[acyl-carrier protein]. (3R)-3-Hydroxyacyl-[acyl-carrier protein] <=> trans-2,3-Dehydroacyl-[acyl-carrier protein] + H2O (R10208, EC 4.2.1.-). Catalysed by 3-hydroxyacyl-thioester dehydratase, animal type: 143028880.
  P1,P4-Bis(5'-xanthosyl) tetraphosphate <=> XTP. P1,P4-Bis(5'-xanthosyl) tetraphosphate + H2O <=> XTP + Xanthosine 5'-phosphate (R02805, EC 3.6.1.17). Catalysed by bis(5'-nucleosidyl)-tetraphosphatase: Datp.
  XTP <=> Xanthosine 5'-phosphate. XTP + H2O <=> Xanthosine 5'-phosphate + Diphosphate (R02720, EC 3.6.1.66). Catalysed by XTP/dITP diphosphohydrolase: 143028155.
  5-Hydroxyindoleacetaldehyde <=> Serotonin. Serotonin + H2O + Oxygen <=> 5-Hydroxyindoleacetaldehyde + Ammonia + Hydrogen peroxide (R02908, EC 1.4.3.4). Catalysed by monoamine oxidase: 143023970.
  Pantetheine <=> Pantetheine 4'-phosphate. ATP + Pantetheine <=> ADP + Pantetheine 4'-phosphate (R02971, EC 2.7.1.33). Catalysed by type II pantothenate kinase: fbl.
  Leukotriene A4 <=> 5(S)-HPETE. 5(S)-HPETE <=> Leukotriene A4 + H2O (R03058, EC 1.13.11.34). Catalysed by arachidonate 5-lipoxygenase: 143038426.
  5(S)-HPETE <=> Arachidonate. Arachidonate + Oxygen <=> 5(S)-HPETE (R01595, EC 1.13.11.34). Catalysed by arachidonate 5-lipoxygenase: 143038426.
  3-Mercaptolactate <=> Mercaptopyruvate. 3-Mercaptolactate + NAD+ <=> Mercaptopyruvate + NADH + H+ (R03104, EC 1.1.1.27). Catalysed by L-lactate dehydrogenase: Ldh.
  4-Trimethylammoniobutanal <=> 4-Trimethylammoniobutanoate. 4-Trimethylammoniobutanal + NAD+ + H2O <=> 4-Trimethylammoniobutanoate + NADH + H+ (R03283, EC 1.2.1.3, 1.2.1.47). Catalysed by aldehyde dehydrogenase (NAD+): 143038575; aldehyde dehydrogenase family 9 member A1: 143022425; aldehyde dehydrogenase family 7 member A1: Aldh7A1.
  Protein lysine <=> Procollagen 5-hydroxy-L-lysine. Protein lysine + 2-Oxoglutarate + Oxygen <=> Procollagen 5-hydroxy-L-lysine + Succinate + CO2 (R03376, EC 1.14.11.4). Catalysed by procollagen-lysine,2-oxoglutarate 5-dioxygenase, invertebrate: Plod (143028295).
  Procollagen 5-hydroxy-L-lysine <=> 5-(D-Galactosyloxy)-L-lysine-procollagen. UDP-alpha-D-galactose + Procollagen 5-hydroxy-L-lysine <=> UDP + 5-(D-Galactosyloxy)-L-lysine-procollagen (R03380, EC 2.4.1.50). Catalysed by collagen beta-1,O-galactosyltransferase: 143028564.
  L-Hydroxylysine <=> 5-Phosphooxy-L-lysine. GTP + L-Hydroxylysine <=> GDP + 5-Phosphooxy-L-lysine (R03378, EC 2.7.1.81). Catalysed by hydroxylysine kinase: 143031843.
  5-Phosphooxy-L-lysine <=> L-2-Aminoadipate 6-semialdehyde. 5-Phosphooxy-L-lysine + H2O <=> L-2-Aminoadipate 6-semialdehyde + Ammonia + Orthophosphate (R10270, EC 4.2.3.134). Catalysed by 5-phosphonooxy-L-lysine phospho-lyase: 143033825.
  1D-myo-Inositol 3,4,5,6-tetrakisphosphate <=> 1D-myo-Inositol 1,3,4,5,6-pentakisphosphate. ATP + 1D-myo-Inositol 3,4,5,6-tetrakisphosphate <=> ADP + 1D-myo-Inositol 1,3,4,5,6-pentakisphosphate (R03479, EC 2.7.1.134). Catalysed by inositol-1,3,4-trisphosphate 5/6-kinase / inositol-tetrakisphosphate 1-kinase: 143028313.
  Vitamin K1 epoxide <=> Phylloquinol. Gla protein + Vitamin K1 epoxide + H2O <=> Gla protein precursor + Phylloquinol + CO2 + Oxygen (R05144, EC 4.1.1.90). Catalysed by vitamin K-dependent gamma-carboxylase: 143019975.
  Carbamate <=> Carbamoyl phosphate. ATP + Carbamate <=> ADP + Carbamoyl phosphate (R01395, EC 6.3.5.5). Catalysed by carbamoyl-phosphate synthase / aspartate carbamoyltransferase / dihydroorotase: r.
  Selenophosphoric acid <=> L-Selenocysteinyl-tRNA(Sec). O-Phosphoseryl-tRNA(Sec) + Selenophosphoric acid + H2O <=> L-Selenocysteinyl-tRNA(Sec) + 2 Orthophosphate (R08224, EC 2.9.1.2). Catalysed by O-phospho-L-seryl-tRNASec:L-selenocysteinyl-tRNA synthase: SecS (143026601).
  Linoleate <=> Phosphatidylcholine. Phosphatidylcholine + H2O <=> 1-Acyl-sn-glycero-3-phosphocholine + Linoleate (R07064, EC 3.1.1.4). Catalysed by calcium-independent phospholipase A2: iPLA2-VIA, 143040052.
  Glutaminyl-tRNA <=> L-Glutamine. ATP + L-Glutamine + tRNA(Gln) <=> AMP + Diphosphate + Glutaminyl-tRNA (R03652, EC 6.1.1.18). Catalysed by glutaminyl-tRNA synthetase: GlnRS (143040086), 143040438.
  2-Dehydro-3-deoxy-L-fuconate <=> L-Fuconate. L-Fuconate <=> 2-Dehydro-3-deoxy-L-fuconate + H2O (R03688, EC 4.2.1.68). Catalysed by L-fuconate dehydratase: 143021209.
  Aminoacetone <=> Methylglyoxal. Aminoacetone + H2O + Oxygen <=> Methylglyoxal + Ammonia + Hydrogen peroxide (R02529, EC 1.4.3.4). Catalysed by monoamine oxidase: 143023970.
  Tryparedoxin <=> Tryparedoxin disulfide. 2'-Deoxyribonucleoside diphosphate + Tryparedoxin disulfide + H2O <=> Ribonucleoside diphosphate + Tryparedoxin (R08363, EC 1.17.4.1). Catalysed by ribonucleoside-diphosphate reductase subunit M1: RnrL.
  Protein lysine <=> Protein N6-methyl-L-lysine. Protein lysine + S-Adenosyl-L-methionine <=> Protein N6-methyl-L-lysine + S-Adenosyl-L-homocysteine (R03875, EC 2.1.1.354, 2.1.1.357, 2.1.1.360, 2.1.1.367, 2.1.1.60). Catalysed by [histone H3]-lysine9 N-methyltransferase (ecotropic virus integration site 1 protein): 143037037; [histone H3]-lysine36 N-dimethyltransferase NSD2: 143024951; [histone H3]-lysine4/36 N-trimethyltransferase SMYD: 143021518; [histone H3]-lysine79 N-trimethyltransferase: gpp (143026259); [histone H3]-lysine36 N-dimethyltransferase SETMAR: 143036091; calmodulin-lysine N-methyltransferase: 143032491; [histone H3]-lysine4 N-trimethyltransferase PRDM7/9: 143028068.
  Protein N6-methyl-L-lysine <=> Protein N6,N6-dimethyl-L-lysine. S-Adenosyl-L-methionine + Protein N6-methyl-L-lysine <=> S-Adenosyl-L-homocysteine + Protein N6,N6-dimethyl-L-lysine (R04866, EC 2.1.1.354, 2.1.1.357, 2.1.1.360, 2.1.1.362, 2.1.1.60). Catalysed by [histone H3]-lysine36 N-dimethyltransferase NSD2: 143024951; [histone H3]-lysine4/36 N-trimethyltransferase SMYD: 143021518; [histone H3]-lysine79 N-trimethyltransferase: gpp; [histone H4]-N-methyl-L-lysine20 N-methyltransferase: Hmt4-20 (143032772); [histone H3]-lysine36 N-dimethyltransferase SETMAR: 143036091; calmodulin-lysine N-methyltransferase: 143032491; [histone H3]-lysine4 N-trimethyltransferase PRDM7/9: 143028068.
  Protein N6,N6-dimethyl-L-lysine <=> Protein N6,N6,N6-trimethyl-L-lysine. S-Adenosyl-L-methionine + Protein N6,N6-dimethyl-L-lysine <=> S-Adenosyl-L-homocysteine + Protein N6,N6,N6-trimethyl-L-lysine (R04867, EC 2.1.1.354, 2.1.1.360, 2.1.1.366, 2.1.1.60). Catalysed by [histone H3]-N6,N6-dimethyl-lysine9 N-methyltransferase: 143038110; [histone H3]-lysine36 N-dimethyltransferase NSD2: 143024951; [histone H3]-lysine4/36 N-trimethyltransferase SMYD: 143021518; [histone H3]-lysine79 N-trimethyltransferase: gpp; calmodulin-lysine N-methyltransferase: 143032491; [histone H3]-lysine4 N-trimethyltransferase PRDM7/9: 143028068.
  Glutaminyl-tRNA <=> L-Glutamyl-tRNA(Gln). Glutaminyl-tRNA + L-Glutamate + Orthophosphate + ADP <=> L-Glutamyl-tRNA(Gln) + L-Glutamine + ATP + H2O (R03905, EC 6.3.5.7). Catalysed by aspartyl-tRNA(Asn)/glutamyl-tRNA(Gln) amidotransferase subunit B: GatB (143040663); aspartyl-tRNA(Asn)/glutamyl-tRNA(Gln) amidotransferase subunit C: GatC (143029607).
  3-Hydroxyisovaleryl-CoA <=> 3-Methylcrotonyl-CoA. 3-Hydroxyisovaleryl-CoA <=> 3-Methylcrotonyl-CoA + H2O (R04137, EC 4.2.1.17). Catalysed by enoyl-CoA hydratase: Echs1.
  2-Acyl-1-alkyl-sn-glycero-3-phosphate <=> 1-Alkyl-2-acylglycerol. 2-Acyl-1-alkyl-sn-glycero-3-phosphate + H2O <=> 1-Alkyl-2-acylglycerol + Orthophosphate (R04162, EC 3.1.3.4). Catalysed by phospholipid phosphatase: 143025532.
  Globoside <=> alpha-D-Galactosyl-(1->4)-beta-D-galactosyl-(1->4)-beta-D-glucosyl-(1<->1)-ceramide. alpha-D-Galactosyl-(1->4)-beta-D-galactosyl-(1->4)-beta-D-glucosyl-(1<->1)-ceramide + N-Acetyl-D-galactosamine <=> Globoside + H2O (R04184, EC 3.2.1.52). Catalysed by hexosaminidase: 143021499, Hexo1, 143034027, 143036401, 143036402.
  (2S,3S)-3-Hydroxy-2-methylbutanoyl-CoA <=> 2-Methylacetoacetyl-CoA. (2S,3S)-3-Hydroxy-2-methylbutanoyl-CoA + NAD+ <=> 2-Methylacetoacetyl-CoA + NADH + H+ (R04203, EC 1.1.1.178, 1.1.1.35). Catalysed by 3-hydroxyacyl-CoA dehydrogenase: 143020336; 3-hydroxyacyl-CoA dehydrogenase / 3-hydroxy-2-methylbutyryl-CoA dehydrogenase: scu (143035808).
  (2S,3S)-3-Hydroxy-2-methylbutanoyl-CoA <=> 2-Methylbut-2-enoyl-CoA. (2S,3S)-3-Hydroxy-2-methylbutanoyl-CoA <=> 2-Methylbut-2-enoyl-CoA + H2O (R04204, EC 4.2.1.17). Catalysed by enoyl-CoA hydratase: Echs1.
  2-Methylbut-2-enoyl-CoA <=> (S)-2-Methylbutanoyl-CoA. (S)-2-Methylbutanoyl-CoA + Acceptor <=> 2-Methylbut-2-enoyl-CoA + Reduced acceptor (R03172, EC 1.3.8.5). Catalysed by short-chain 2-methylacyl-CoA dehydrogenase: 143025608.
  2-Aminoethylphosphonate <=> CMP-2-aminoethylphosphonate. CTP + 2-Aminoethylphosphonate <=> Diphosphate + CMP-2-aminoethylphosphonate (R04247, EC 2.7.7.14). Catalysed by ethanolamine-phosphate cytidylyltransferase: Pect.
  CMP-2-aminoethylphosphonate <=> Diacylglyceryl-2-aminoethylphosphonate. CMP-2-aminoethylphosphonate + 1,2-Diacyl-sn-glycerol <=> CMP + Diacylglyceryl-2-aminoethylphosphonate (R04920, EC 2.7.8.1). Catalysed by ethanolaminephosphotransferase: 143034006.
  O-1-Alk-1-enyl-2-acyl-sn-glycero-3-phosphoethanolamine <=> 1-Alkenyl-2-acylglycerol. O-1-Alk-1-enyl-2-acyl-sn-glycero-3-phosphoethanolamine + CMP <=> 1-Alkenyl-2-acylglycerol + CDP-ethanolamine (R07384, EC 2.7.8.1). Catalysed by ethanolaminephosphotransferase: 143034006.
  O-1-Alk-1-enyl-2-acyl-sn-glycero-3-phosphoethanolamine <=> 2-Acyl-1-(1-alkenyl)-sn-glycero-3-phosphate. O-1-Alk-1-enyl-2-acyl-sn-glycero-3-phosphoethanolamine + H2O <=> 2-Acyl-1-(1-alkenyl)-sn-glycero-3-phosphate + Ethanolamine (R07385, EC 3.1.4.4). Catalysed by phospholipase D1/2: 143040639; phospholipase D3/4: 143033323.
  D-Galactosyl-N-acetyl-D-galactosaminyl-(N-acetylneuraminyl)-D-galactosyl-D-glucosylceramide <=> N-Acetyl-D-galactosaminyl-(N-acetylneuraminyl)-D-galactosyl-D-glucosylceramide. D-Galactosyl-N-acetyl-D-galactosaminyl-(N-acetylneuraminyl)-D-galactosyl-D-glucosylceramide + H2O <=> N-Acetyl-D-galactosaminyl-(N-acetylneuraminyl)-D-galactosyl-D-glucosylceramide + D-Galactose (R04633, EC 3.2.1.23). Catalysed by beta-galactosidase: 143021821.
  N-Acetyl-D-galactosaminyl-(N-acetylneuraminyl)-D-galactosyl-D-glucosylceramide <=> GM3. N-Acetyl-D-galactosaminyl-(N-acetylneuraminyl)-D-galactosyl-D-glucosylceramide + H2O <=> GM3 + N-Acetyl-D-galactosamine (R04586, EC 3.2.1.52). Catalysed by hexosaminidase: 143021499, Hexo1, 143034027, 143036401, 143036402.
  5-Hydroxyindoleacetaldehyde <=> 5-Hydroxyindoleacetate. 5-Hydroxyindoleacetaldehyde + NAD+ + H2O <=> 5-Hydroxyindoleacetate + H+ + NADH (R04903, EC 1.2.1.3). Catalysed by aldehyde dehydrogenase (NAD+): 143038575; aldehyde dehydrogenase family 9 member A1: 143022425; aldehyde dehydrogenase family 7 member A1: Aldh7A1.
  5-Hydroxykynurenamine <=> 4,6-Dihydroxyquinoline. 5-Hydroxykynurenamine + H2O + Oxygen <=> 4,6-Dihydroxyquinoline + Ammonia + Hydrogen peroxide + H2O (R04908, EC 1.4.3.4). Catalysed by monoamine oxidase: 143023970.
  5-Hydroxykynurenamine <=> 5-Hydroxykynurenine. 5-Hydroxykynurenamine + CO2 <=> 5-Hydroxykynurenine (R04909, EC 4.1.1.28). Catalysed by aromatic-L-amino-acid/L-tryptophan decarboxylase: Ddc.
  Se-Methyl-L-selenocysteine <=> Methaneselenol. Se-Methyl-L-selenocysteine + H2O <=> Pyruvate + Ammonia + Methaneselenol (R09366, EC 4.4.1.13). Catalysed by kynurenine---oxoglutarate transaminase / cysteine-S-conjugate beta-lyase / glutamine---phenylpyruvate transaminase: Kyat.
  L-Selenocystathionine <=> Selenohomocysteine. L-Selenocystathionine + H2O <=> Selenohomocysteine + Ammonia + Pyruvate (R04941, EC 4.4.1.13). Catalysed by kynurenine---oxoglutarate transaminase / cysteine-S-conjugate beta-lyase / glutamine---phenylpyruvate transaminase: Kyat.
  Selenohomocysteine <=> L-Selenomethionine. Selenohomocysteine + 5-Methyltetrahydropteroyltri-L-glutamate <=> L-Selenomethionine + Tetrahydropteroyltri-L-glutamate (R09365, EC 2.1.1.13). Catalysed by 5-methyltetrahydrofolate--homocysteine methyltransferase: 143025329.
  GA1 <=> GA2. GA1 + H2O <=> GA2 + D-Galactose (R05112, EC 3.2.1.23). Catalysed by beta-galactosidase: 143021821.
  GA2 <=> Lactosylceramide. GA2 + H2O <=> Lactosylceramide + N-Acetyl-D-galactosamine (R03492, EC 3.2.1.52). Catalysed by hexosaminidase: 143021499, Hexo1, 143034027, 143036401, 143036402.
  trans-3-Chloroacrylic acid <=> trans-3-Chloroallyl aldehyde. trans-3-Chloroallyl aldehyde + H2O <=> trans-3-Chloroacrylic acid + 2 H+ (R05237, EC 1.2.1.3). Catalysed by aldehyde dehydrogenase (NAD+): 143038575.
  trans-3-Chloroallyl aldehyde <=> trans-3-Chloro-2-propene-1-ol. trans-3-Chloro-2-propene-1-ol + NAD+ <=> trans-3-Chloroallyl aldehyde + NADH + H+ (R05233, EC 1.1.1.1). Catalysed by S-(hydroxymethyl)glutathione dehydrogenase / alcohol dehydrogenase: 143023160.
  cis-3-Chloroacrylic acid <=> cis-3-Chloroallyl aldehyde. cis-3-Chloroallyl aldehyde + H2O <=> cis-3-Chloroacrylic acid + 2 H+ (R05238, EC 1.2.1.3). Catalysed by aldehyde dehydrogenase (NAD+): 143038575.
  cis-3-Chloroallyl aldehyde <=> cis-3-Chloro-2-propene-1-ol. cis-3-Chloro-2-propene-1-ol + NAD+ <=> cis-3-Chloroallyl aldehyde + NADH + H+ (R05234, EC 1.1.1.1). Catalysed by S-(hydroxymethyl)glutathione dehydrogenase / alcohol dehydrogenase: 143023160.
  Chloroacetic acid <=> Chloroacetaldehyde. Chloroacetaldehyde + NAD+ + H2O <=> Chloroacetic acid + NADH + H+ (R05286, EC 1.2.1.3). Catalysed by aldehyde dehydrogenase (NAD+): 143038575.
  1-Phosphatidyl-1D-myo-inositol 3,5-bisphosphate <=> 1-Phosphatidyl-1D-myo-inositol 3-phosphate. ATP + 1-Phosphatidyl-1D-myo-inositol 3-phosphate <=> ADP + 1-Phosphatidyl-1D-myo-inositol 3,5-bisphosphate (R05802, EC 2.7.1.150). Catalysed by 1-phosphatidylinositol-3-phosphate 5-kinase: fab1 (143026246).
  Forssman antigen <=> Globoside. H2O + Forssman antigen <=> N-Acetyl-D-galactosamine + Globoside (R05966, EC 3.2.1.49). Catalysed by alpha-N-acetylgalactosaminidase: 143040267.
  Globo-H <=> Galactosylgloboside. GDP-L-fucose + Galactosylgloboside <=> GDP + Globo-H (R05968, EC 2.4.1.69). Catalysed by galactoside 2-L-fucosyltransferase 1/2: 143025645, 143039455.
  L-Allothreonine <=> Glycine. L-Allothreonine <=> Glycine + Acetaldehyde (R06171, EC 4.1.2.48). Catalysed by threonine aldolase: 143029137, 143030574.
  Gal-TypeIIA glycolipid <=> Type IIIH glycolipid. GDP-L-fucose + Gal-TypeIIA glycolipid <=> GDP + Type IIIH glycolipid (R06031, EC 2.4.1.69). Catalysed by galactoside 2-L-fucosyltransferase 1/2: 143025645, 143039455.
  11H-14,15-EETA <=> 15(S)-HPETE. 15(S)-HPETE <=> 11H-14,15-EETA (R07043, EC 1.14.14.1). Catalysed by cytochrome P450 family 2 subfamily C: 143038011; cytochrome P450 family 2 subfamily J: 143029660, 143029663.
  15(S)-HPETE <=> 15H-11,12-EETA (R07042, EC 1.14.14.1). Catalysed by cytochrome P450 family 2 subfamily C: 143038011; cytochrome P450 family 2 subfamily J: 143029660, 143029663.
  15H-11,12-EETA <=> 11,12,15-THETA. 15H-11,12-EETA + H2O <=> 11,12,15-THETA (R07044, EC 1.14.14.1). Catalysed by cytochrome P450 family 2 subfamily J: 143029660, 143029663.
  11H-14,15-EETA <=> 11,14,15-THETA. 11H-14,15-EETA + H2O <=> 11,14,15-THETA (R07045, EC 1.14.14.1). Catalysed by cytochrome P450 family 2 subfamily J: 143029660, 143029663.
  19(S)-HETE <=> Arachidonate. Arachidonate + [Reduced NADPH---hemoprotein reductase] + Oxygen <=> 19(S)-HETE + [Oxidized NADPH---hemoprotein reductase] + H2O (R07046, EC 1.14.14.1). Catalysed by cytochrome P450 family 2 subfamily J: 143029660, 143029663.
  9(10)-EpOME <=> Linoleate. Linoleate + Oxygen + NADPH + H+ <=> 9(10)-EpOME + NADP+ + H2O (R07055, EC 1.14.14.1). Catalysed by cytochrome P450 family 2 subfamily C: 143038011; cytochrome P450 family 2 subfamily J: 143029660, 143029663.
  12(13)-EpOME <=> Linoleate. Linoleate + Oxygen + NADPH + H+ <=> 12(13)-EpOME + NADP+ + H2O (R07056, EC 1.14.14.1). Catalysed by cytochrome P450 family 2 subfamily C: 143038011; cytochrome P450 family 2 subfamily J: 143029660, 143029663.
  1-(1-Alkenyl)-sn-glycero-3-phosphoethanolamine <=> O-1-Alk-1-enyl-2-acyl-sn-glycero-3-phosphoethanolamine. O-1-Alk-1-enyl-2-acyl-sn-glycero-3-phosphoethanolamine + H2O <=> 1-(1-Alkenyl)-sn-glycero-3-phosphoethanolamine + Carboxylate (R07379, EC 3.1.1.4). Catalysed by calcium-independent phospholipase A2: iPLA2-VIA, 143040052.
  1-(1-Alkenyl)-sn-glycero-3-phosphoethanolamine <=> 1-(1-Alkenyl)-sn-glycero-3-phosphate. 1-(1-Alkenyl)-sn-glycero-3-phosphoethanolamine + H2O <=> 1-(1-Alkenyl)-sn-glycero-3-phosphate + Ethanolamine (R07388, EC 3.1.4.39). Catalysed by lysophospholipase D: 143025525.
  9-cis-Retinol <=> 9-cis-Retinal. 9-cis-Retinol + NADP+ <=> 9-cis-Retinal + NADPH + H+ (R08383, EC 1.1.1.-). Catalysed by dehydrogenase/reductase SDR family member 4: 143029643.
  N-Acetyl-D-galactosamine <=> N-Acetyl-alpha-D-galactosamine 1-phosphate. N-Acetyl-D-galactosamine + ATP <=> N-Acetyl-alpha-D-galactosamine 1-phosphate + ADP (R08967, EC 2.7.1.157). Catalysed by N-acetylgalactosamine kinase: Galk (143033348).
  Links Long-chain acyl-CoA and CoA. Long-chain acyl-CoA + H2O <=> Long-chain fatty acid + CoA (R09450, EC 3.1.2.2). Catalysed by acyl-coenzyme A thioesterase 1/2/4: 143022538, 143025600, 143032219, 143032402, 143036617.
  Prostaglandin F2alpha <=> Prostaglandin H2. Thioredoxin + Prostaglandin H2 <=> Thioredoxin disulfide + Prostaglandin F2alpha (R09506, EC 1.11.1.20). Catalysed by prostamide/prostaglandin F2alpha synthase: 143020899.
  Phosphatidylinositol-3,4,5-trisphosphate <=> 1-Phosphatidyl-1D-myo-inositol 3,4-bisphosphate. Phosphatidylinositol-3,4,5-trisphosphate + H2O <=> 1-Phosphatidyl-1D-myo-inositol 3,4-bisphosphate + Orthophosphate (R09827, EC 3.1.3.36). Catalysed by inositol polyphosphate 5-phosphatase INPP5B/F: 143029830; synaptojanin: Synj.
  2,3-Epoxymenaquinone <=> Menaquinol. 2,3-Epoxymenaquinone + Gla protein + H2O <=> Menaquinol + Gla protein precursor + CO2 + Oxygen (R09991, EC 4.1.1.90). Catalysed by vitamin K-dependent gamma-carboxylase: 143019975.
  N-Acetylaspartylglutamylglutamate <=> N-Acetylaspartylglutamate. N-Acetylaspartylglutamylglutamate + H2O <=> N-Acetylaspartylglutamate + L-Glutamate (R10688, EC 3.4.17.21). Catalysed by glutamate carboxypeptidase II (folate hydrolase 1): 143031883, 143031893, 143031916.
  N-Acetylaspartylglutamate <=> N-Acetyl-L-aspartate. N-Acetylaspartylglutamate + H2O <=> N-Acetyl-L-aspartate + L-Glutamate (R10687, EC 3.4.17.21). Catalysed by glutamate carboxypeptidase II (folate hydrolase 1): 143031883, 143031893, 143031916.
  Very-long-chain (3R)-3-hydroxyacyl-CoA <=> Very-long-chain 3-oxoacyl-CoA. Very-long-chain (3R)-3-hydroxyacyl-CoA + NADP+ <=> Very-long-chain 3-oxoacyl-CoA + NADPH + H+ (R10826, EC 1.1.1.330). Catalysed by 17beta-estradiol 17-dehydrogenase / very-long-chain 3-oxoacyl-CoA reductase: spidey.
  Very-long-chain (3R)-3-hydroxyacyl-CoA <=> Very-long-chain trans-2,3-dehydroacyl-CoA. Very-long-chain (3R)-3-hydroxyacyl-CoA <=> Very-long-chain trans-2,3-dehydroacyl-CoA + H2O (R10827, EC 4.2.1.134). Catalysed by very-long-chain (3R)-3-hydroxyacyl-CoA dehydratase: Hacd1 (143028515).
  1-Phosphatidyl-1D-myo-inositol 3,5-bisphosphate <=> 1-Phosphatidyl-1D-myo-inositol 5-phosphate. 1-Phosphatidyl-1D-myo-inositol 3,5-bisphosphate + H2O <=> 1-Phosphatidyl-1D-myo-inositol 5-phosphate + Orthophosphate (R10928, EC 3.1.3.95). Catalysed by myotubularin-related protein 1/2: mtm (143039894); myotubularin-related protein 3/4: 143034636; myotubularin-related protein 14: EDTP (143023368).
  1-Phosphatidyl-1D-myo-inositol 5-phosphate <=> 1-Phosphatidyl-D-myo-inositol 4,5-bisphosphate. ATP + 1-Phosphatidyl-1D-myo-inositol 5-phosphate <=> ADP + 1-Phosphatidyl-D-myo-inositol 4,5-bisphosphate (R05803, EC 2.7.1.149). Catalysed by 1-phosphatidylinositol-5-phosphate 4-kinase: PIP4K (143026493).
  (S)-2-Aminobutanoate <=> 2-Oxobutanoate. (S)-2-Aminobutanoate + 2-Oxoglutarate <=> 2-Oxobutanoate + L-Glutamate (R10991, EC 2.6.1.42). Catalysed by branched-chain amino acid aminotransferase: Bcat.
  (S)-2-Aminobutanoate <=> 2-Oxobutanoate. L-Alanine + 2-Oxobutanoate <=> Pyruvate + (S)-2-Aminobutanoate (R10992, EC 2.6.1.44). Catalysed by alanine-glyoxylate transaminase / (R)-3-amino-2-methylpropionate-pyruvate transaminase: 143039619.
  (S)-2-Aminobutanoate <=> gamma-L-Glutamyl-L-2-aminobutyrate. ATP + L-Glutamate + (S)-2-Aminobutanoate <=> ADP + Orthophosphate + gamma-L-Glutamyl-L-2-aminobutyrate (R10993, EC 6.3.2.2). Catalysed by glutamate---cysteine ligase regulatory subunit: Gclm.
  gamma-L-Glutamyl-L-2-aminobutyrate <=> Ophthalmate. ATP + gamma-L-Glutamyl-L-2-aminobutyrate + Glycine <=> ADP + Orthophosphate + Ophthalmate (R10994, EC 6.3.2.3). Catalysed by glutathione synthase: 143037429.
  1-Phosphatidyl-1D-myo-inositol 3,5-bisphosphate <=> 1-Phosphatidyl-1D-myo-inositol 3-phosphate. 1-Phosphatidyl-1D-myo-inositol 3,5-bisphosphate + H2O <=> 1-Phosphatidyl-1D-myo-inositol 3-phosphate + Orthophosphate (R12124, EC 3.1.3.-). Catalysed by phosphatidylinositol 3,5-bisphosphate 5-phosphatase: FIG4 (143038593).
  Dolichol <=> Dolichyl phosphate. CTP + Dolichol <=> CDP + Dolichyl phosphate (R01018, EC 2.7.1.108). Catalysed by dolichol kinase: Dolk (143039881).
  Dolichol <=> Dolichal. Dolichol + NADP+ <=> Dolichal + NADPH + H+ (R13403, EC 1.1.1.441). Catalysed by polyprenol dehydrogenase [NAD(P)H]: 143023794.
  (GlcN)1 (Man)3 (EtN)2 (P)2 (protein)1 (Ino-P)1 <=> (GalNAc)1 (GlcN)1 (Man)3 (EtN)2 (P)2 (protein)1 (Ino-P)1. UDP-N-acetyl-D-galactosamine + G13046 <=> UDP + G13350 (R13390). Catalysed by post-GPI attachment to proteins factor 4: 143038073.
  Polyprenol <=> ditrans,polycis-Polyprenal. Polyprenol + NAD+ <=> ditrans,polycis-Polyprenal + NADH + H+ (R13402, EC 1.1.1.441). Catalysed by polyprenol dehydrogenase [NAD(P)H]: 143023794.
  Acyl-[acyl-carrier protein] + Malonyl-[acyl-carrier protein] <=> 3-Oxoacyl-[acyl-carrier protein] + CO2 + Acyl-carrier protein (R02768, EC 2.3.1.179). Catalysed by 3-oxoacyl-[acyl-carrier-protein] synthase II: 143037887.

## Other genes on the map
  143023278: ubiquinol-cytochrome c reductase cytochrome b subunit [K00412]
  CYTB (9481016): ubiquinol-cytochrome c reductase cytochrome b subunit [K00412]
  UQCR-C2 (143020345): (RefSeq) ubiquinol-cytochrome c reductase core protein 2 [K00415]
  143037957: ubiquinol-cytochrome c reductase subunit 6 [K00416]
  UQCR-Q (143028384): ubiquinol-cytochrome c reductase subunit 8 [K00418]
  ox (143018478): ubiquinol-cytochrome c reductase subunit 9 [K00419]
  143032803: stearoyl-CoA desaturase (Delta-9 desaturase) [K00507; EC 1.14.19.1]
  SiaT (143026353): beta-galactoside alpha-2,6-sialyltransferase (sialyltransferase 2) [K00779; EC 2.4.3.1]
  Hsepi (143028638): heparosan-N-sulfate-glucuronate 5-epimerase [K01793; EC 5.1.3.17]
  ATP8 (9481008): F-type H+-transporting ATPase subunit 8 [K02125]
  ATP6 (9481009): F-type H+-transporting ATPase subunit a [K02126]
  ATPsynB (143024087): F-type H+-transporting ATPase subunit b [K02127]
  ATPsynC (143034076): F-type H+-transporting ATPase subunit c [K02128]
  ATPsynE (143040404): F-type H+-transporting ATPase subunit e [K02129]
  ATPsynF (143031145): F-type H+-transporting ATPase subunit f [K02130]
  blw (143020970): F-type H+-transporting ATPase subunit alpha [K02132]
  ATPsynbeta (143026980): F-type H+-transporting ATPase subunit beta [K02133; EC 7.1.2.2]
  ATPsyndelta (143035034): F-type H+-transporting ATPase subunit delta [K02134]
  ATPsyngamma (143038664): F-type H+-transporting ATPase subunit gamma [K02136]
  ATPsynO (143028216): F-type H+-transporting ATPase subunit O [K02137]
  ATPsynD (143039429): F-type H+-transporting ATPase subunit d [K02138]
  143034443: F-type H+-transporting ATPase subunit g [K02140]
  VhaSFD (143034373): V-type H+-transporting ATPase subunit H [K02144]
  VhaAC39-1 (143037212): V-type H+-transporting ATPase subunit d [K02146]
  Vha55 (143037502): V-type H+-transporting ATPase subunit B [K02147]
  Vha44 (143038855): V-type H+-transporting ATPase subunit C [K02148]
  143027743: V-type H+-transporting ATPase subunit D [K02149]
  Vha14-1 (143022439): V-type H+-transporting ATPase subunit F [K02151]
  Vha13 (143039465): V-type H+-transporting ATPase subunit G [K02152]
  143035820: V-type H+-transporting ATPase subunit e [K02153]
  Vha100-1 (143026260): V-type H+-transporting ATPase subunit a [K02154]
  143023440: V-type proton ATPase 16 kDa proteolipid subunit c [K02155]
  COX1 (9481019): cytochrome c oxidase subunit 1 [K02256; EC 7.1.1.9]
  Cox11 (143036969): cytochrome c oxidase assembly protein subunit 11 [K02258]
  COX3 (9481010): cytochrome c oxidase subunit 3 [K02262]
  143038020: cytochrome c oxidase subunit 4 [K02263]
  COX5A (143031769): cytochrome c oxidase subunit 5a [K02264]
  143030168: cytochrome c oxidase subunit 5B, mitochondrial-like [K02265]
  143018630: cytochrome c oxidase subunit 6c [K02268]
  143035783: cytochrome c oxidase subunit 7c [K02272]
  143033402: L-fucose mutarotase [K02431; EC 5.1.3.29]
  sfl (143039932): heparan sulfate N-deacetylase/N-sulfotransferase NDST2 [K02577; EC 3.5.1.-, 2.8.2.8]
  143035171: acetyl-coenzyme A transporter 1 [K03372; EC 2.3.1.-]
  VhaPPA1-1 (143034441): V-type H+-transporting ATPase 21kDa proteolipid subunit [K03661]
  143037853: V-type H+-transporting ATPase S1 subunit [K03662]
  ND-18 (143027566): NADH dehydrogenase (ubiquinone) Fe-S protein 4 [K03937]
  ND-15 (143036926): NADH dehydrogenase (ubiquinone) Fe-S protein 5 [K03938]
  ND-13A (143026584): NADH dehydrogenase (ubiquinone) Fe-S protein 6 [K03939]
  ND-B8 (143035920): NADH dehydrogenase (ubiquinone) 1 alpha subcomplex subunit 2 [K03946]
  ND-MLRQ (143018650): NADH dehydrogenase (ubiquinone) 1 alpha subcomplex subunit 4 [K03948]
  ND-13B (143037440): NADH dehydrogenase (ubiquinone) 1 alpha subcomplex subunit 5 [K03949]
  ND-39 (143033956): NADH dehydrogenase (ubiquinone) 1 alpha subcomplex subunit 9 [K03953]
  ND-ACP (143038450): NADH dehydrogenase (ubiquinone) 1 alpha/beta subcomplex 1, acyl-carrier protein [K03955]
  143024686: NADH dehydrogenase (ubiquinone) 1 beta subcomplex subunit 2 [K03958]
  ND-B15 (143028395): NADH dehydrogenase (ubiquinone) 1 beta subcomplex subunit 4 [K03960]
  ND-SGDH (143033444): NADH dehydrogenase (ubiquinone) 1 beta subcomplex subunit 5 [K03961]
  ND-B18 (143037908): NADH dehydrogenase (ubiquinone) 1 beta subcomplex subunit 7 [K03963]
  ND-ASHI (143038680): NADH dehydrogenase (ubiquinone) 1 beta subcomplex subunit 8 [K03964]
  ND-B22 (143029280): NADH dehydrogenase (ubiquinone) 1 beta subcomplex subunit 9 [K03965]
  ND-PDSW (143017785): NADH dehydrogenase (ubiquinone) 1 beta subcomplex subunit 10 [K03966]
  143041782: GPI-anchor transamidase subunit K [K05290]
  PIG-S (143040637): GPI-anchor transamidase subunit S [K05291]
  PIG-T (143026337): GPI-anchor transamidase subunit T [K05292]
  PIG-U (143038657): GPI-anchor transamidase subunit U [K05293]
  NP15.6 (143041469): NADH dehydrogenase (ubiquinone) 1 beta subcomplex subunit 11 [K11351]
  143037866: NADH dehydrogenase (ubiquinone) 1 alpha subcomplex subunit 12 [K11352]
  ND-B16.6 (143024482): NADH dehydrogenase (ubiquinone) 1 alpha subcomplex subunit 13 [K11353]
  143021724: cytochrome P450 307a1-like [K14939]
  Pfrx (143021872): 6-phosphofructo-2-kinase / fructose-2,6-biphosphatase 2 [K19029; EC 2.7.1.105, 3.1.3.46]
  143035773: 6-phosphofructo-2-kinase / fructose-2,6-biphosphatase 2 [K19029; EC 2.7.1.105, 3.1.3.46]

## Modules complete in this genome
  Serine biosynthesis, glycerate-3P => serine (M00020)
  Methionine degradation (M00035)
  De novo purine biosynthesis, PRPP + glutamine => IMP (M00048)
  Adenine ribonucleotide biosynthesis, IMP => ADP,ATP (M00049)
  Pyrimidine ribonucleotide biosynthesis, UMP => UDP/UTP,CDP/CTP (M00052)
  Inositol phosphate metabolism, PI=> PIP2 => Ins(1,4,5)P3 => Ins(1,3,4,5)P4 (M00130)
  Polyamine biosynthesis, arginine => ornithine => putrescine (M00134)
  beta-Oxidation, acyl-CoA synthesis (M00086)
  Glycosaminoglycan biosynthesis, chondroitin sulfate backbone (M00058)
  Tryptophan metabolism, tryptophan => kynurenine => 2-aminomuconate (M00038)
  Citrate cycle, first carbon oxidation, oxaloacetate => 2-oxoglutarate (M00010)
  Pentose phosphate pathway, oxidative phase, glucose-6P => ribulose-5P (M00006)
  Fatty acid elongation in endoplasmic reticulum (M00415)
  Pentose phosphate pathway, non-oxidative phase, fructose-6P => ribose-5P (M00007)
  Acylglycerol degradation (M00098)
  Sphingosine biosynthesis (M00099)
  Sphingosine degradation (M00100)
  Purine degradation, xanthine => urea (M00546)
  UDP-Glc biosynthesis, Glc => UDP-Glc (M00549)
  Keratan sulfate degradation (M00079)
  Fatty acid biosynthesis, initiation (M00082)
  Fatty acid biosynthesis, elongation (M00083)
  Fatty acid elongation in mitochondria (M00085)
  beta-Oxidation (M00087)
  Triacylglycerol biosynthesis (M00089)
  Phosphatidylethanolamine (PE) biosynthesis, ethanolamine => PE (M00092)
  Ceramide biosynthesis (M00094)
  beta-Oxidation, peroxisome, VLCFA (M00861)
  Glycogen biosynthesis, glucose-1P => glycogen/starch (M00854)
  Lipoic acid biosynthesis, eukaryotes, octanoyl-ACP => dihydrolipoyl-H (M00882)
  Lipoic acid biosynthesis, animals and bacteria, octanoyl-ACP => dihydrolipoyl-H => dihydrolipoyl-E2 (M00883)
  Molybdenum cofactor biosynthesis, GTP => molybdenum cofactor (M00880)
  Pyrimidine deoxyribonucleotide biosynthesis, UDP => dTTP (M00938)
  Betaine metabolism, animals, betaine => glycine (M00974)
  GDP-Man biosynthesis, Man => GDP-Man (M01015)
  GDP-Man biosynthesis, Fru-6P => GDP-Man (M01000)
